Biosynthesis of cofactors - Pseudarthrobacter chlorophenolicus
KEGG pathway ach01240
Organism: Pseudarthrobacter chlorophenolicus (Prokaryotes > Bacteria > Actinomycetota > Pseudarthrobacter)
The steps and any description are KEGG's general ones. This genome's genes are matched to them by orthology.
Class: Pathway map

Siroheme biosynthesis, glutamyl-tRNA => siroheme (module M00846, complete in this genome):
1) L-Glutamyl-tRNA(Glu) => (S)-4-Amino-5-oxopentanoate. L-Glutamyl-tRNA(Glu) + NADPH + H+ <=> (S)-4-Amino-5-oxopentanoate + tRNA(Glu) + NADP+ (R04109, EC 1.2.1.70). Catalysed by glutamyl-tRNA reductase: Achl_2495.
2) (S)-4-Amino-5-oxopentanoate => 5-Aminolevulinate. 5-Aminolevulinate <=> (S)-4-Amino-5-oxopentanoate (R02272, EC 5.4.3.8). Catalysed by glutamate-1-semialdehyde 2,1-aminomutase: Achl_0133, Achl_2485.
3) 5-Aminolevulinate => Porphobilinogen. 2 5-Aminolevulinate <=> Porphobilinogen + 2 H2O (R00036, EC 4.2.1.24). Catalysed by porphobilinogen synthase: Achl_2487.
4) Porphobilinogen => Hydroxymethylbilane. 4 Porphobilinogen + H2O <=> Hydroxymethylbilane + 4 Ammonia (R00084, EC 2.5.1.61). Catalysed by hydroxymethylbilane synthase: Achl_2489.
5) Hydroxymethylbilane => Uroporphyrinogen III. Hydroxymethylbilane <=> Uroporphyrinogen III + H2O (R03165, EC 4.2.1.75). Catalysed by uroporphyrinogen-III synthase: Achl_1303, Achl_2488.
6) Uroporphyrinogen III => Precorrin 2. 2 S-Adenosyl-L-methionine + Uroporphyrinogen III <=> 2 S-Adenosyl-L-homocysteine + Precorrin 2 (R03194, EC 2.1.1.107). Catalysed by uroporphyrin-III C-methyltransferase / precorrin-2 dehydrogenase / sirohydrochlorin ferrochelatase: Achl_2812; uroporphyrin-III C-methyltransferase: Achl_1304.
7) Precorrin 2 => Sirohydrochlorin. Precorrin 2 + NAD+ <=> Sirohydrochlorin + NADH + H+ (R03947, EC 1.3.1.76). Catalysed by uroporphyrin-III C-methyltransferase / precorrin-2 dehydrogenase / sirohydrochlorin ferrochelatase: Achl_2812.
8) Sirohydrochlorin => Siroheme. Siroheme + 2 H+ <=> Fe2+ + Sirohydrochlorin (R02864, EC 4.99.1.4). Catalysed by uroporphyrin-III C-methyltransferase / precorrin-2 dehydrogenase / sirohydrochlorin ferrochelatase: Achl_2812.

Tetrahydrofolate biosynthesis, GTP => THF (module M00126, complete in this genome):
1) GTP => Formamidopyrimidine nucleoside triphosphate. GTP + H2O <=> Formamidopyrimidine nucleoside triphosphate (R00428, EC 3.5.4.16). Catalysed by GTP cyclohydrolase IA: Achl_0315.
2) Formamidopyrimidine nucleoside triphosphate => 2,5-Diaminopyrimidine nucleoside triphosphate. Formamidopyrimidine nucleoside triphosphate + H2O <=> 2,5-Diaminopyrimidine nucleoside triphosphate + Formate (R05046, EC 3.5.4.16). Catalysed by GTP cyclohydrolase IA: Achl_0315.
3) 2,5-Diaminopyrimidine nucleoside triphosphate <=> 2,5-Diamino-6-(5'-triphosphoryl-3',4'-trihydroxy-2'-oxopentyl)-amino-4-oxopyrimidine (R05048, EC 3.5.4.16). Catalysed by GTP cyclohydrolase IA: Achl_0315.
4) 2,5-Diamino-6-(5'-triphosphoryl-3',4'-trihydroxy-2'-oxopentyl)-amino-4-oxopyrimidine => 7,8-Dihydroneopterin 3'-triphosphate. 7,8-Dihydroneopterin 3'-triphosphate + H2O <=> 2,5-Diamino-6-(5'-triphosphoryl-3',4'-trihydroxy-2'-oxopentyl)-amino-4-oxopyrimidine (R04639, EC 3.5.4.16). Catalysed by GTP cyclohydrolase IA: Achl_0315.
5) 7,8-Dihydroneopterin 3'-triphosphate => Dihydroneopterin phosphate. Reaction R04638. No gene is listed for this step.
6) Dihydroneopterin phosphate => 7,8-Dihydroneopterin. Reaction R04621. No gene is listed for this step.
Alternative to steps 5-6: 7,8-Dihydroneopterin 3'-triphosphate => 7,8-Dihydroneopterin. 7,8-Dihydroneopterin 3'-triphosphate + 3 H2O <=> 7,8-Dihydroneopterin + 3 Orthophosphate (R04620, EC 3.1.3.1). Catalysed by alkaline phosphatase D: Achl_1126, Achl_3035.
7) 7,8-Dihydroneopterin => 6-(Hydroxymethyl)-7,8-dihydropterin. 7,8-Dihydroneopterin <=> Glycolaldehyde + 6-(Hydroxymethyl)-7,8-dihydropterin (R03504, EC 4.1.2.25). Catalysed by 7,8-dihydroneopterin aldolase/epimerase/oxygenase: Achl_0317.
8) 6-(Hydroxymethyl)-7,8-dihydropterin => 6-Hydroxymethyl-7,8-dihydropterin diphosphate. ATP + 6-(Hydroxymethyl)-7,8-dihydropterin <=> AMP + 6-Hydroxymethyl-7,8-dihydropterin diphosphate (R03503, EC 2.7.6.3). Catalysed by 2-amino-4-hydroxy-6-hydroxymethyldihydropteridine diphosphokinase: Achl_0318.
9) From the product of step 7: 6-(Hydroxymethyl)-7,8-dihydropterin => Dihydropteroate. 6-(Hydroxymethyl)-7,8-dihydropterin + 4-Aminobenzoate <=> Dihydropteroate + H2O (R03066, EC 2.5.1.15). Catalysed by dihydropteroate synthase: Achl_0316.
10) From the product of step 8: 6-Hydroxymethyl-7,8-dihydropterin diphosphate => Dihydropteroate. 6-Hydroxymethyl-7,8-dihydropterin diphosphate + 4-Aminobenzoate <=> Diphosphate + Dihydropteroate (R03067, EC 2.5.1.15). Catalysed by dihydropteroate synthase: Achl_0316.
11) Dihydropteroate => Dihydrofolate. ATP + Dihydropteroate + L-Glutamate <=> ADP + Orthophosphate + Dihydrofolate (R02237, EC 6.3.2.12, 6.3.2.17). Catalysed by dihydrofolate synthase / folylpolyglutamate synthase: Achl_2151.
12) Dihydrofolate <=> Tetrahydrofolate. Tetrahydrofolate + NAD+ <=> Dihydrofolate + NADH + H+ (R00936, EC 1.5.1.3). Catalysed by dihydrofolate reductase: Achl_2731, Achl_3945. Alternatively: Tetrahydrofolate + NADP+ <=> Dihydrofolate + NADPH + H+ (R00939, EC 1.5.1.3). Catalysed by dihydrofolate reductase: Achl_2731, Achl_3945.

Pyrimidine ribonucleotide biosynthesis, UMP => UDP/UTP,CDP/CTP (module M00052, complete in this genome):
1) UMP <=> UDP. ATP + UMP <=> ADP + UDP (R00158, EC 2.7.4.22). Catalysed by uridylate kinase: Achl_1386.
2) UDP <=> UTP. ATP + UDP <=> ADP + UTP (R00156, EC 2.7.4.6). Catalysed by nucleoside-diphosphate kinase: Achl_2149.
3) UTP => CTP. ATP + UTP + Ammonia <=> ADP + Orthophosphate + CTP (R00571, EC 6.3.4.2). Catalysed by CTP synthase: Achl_1518. Alternatively: ATP + UTP + L-Glutamine + H2O <=> ADP + Orthophosphate + CTP + L-Glutamate (R00573, EC 6.3.4.2). Catalysed by CTP synthase: Achl_1518.
4) CTP <=> CDP. ATP + CDP <=> ADP + CTP (R00570, EC 2.7.4.6). Catalysed by nucleoside-diphosphate kinase: Achl_2149.

NAD biosynthesis, aspartate => quinolinate => NAD (module M00115, complete in this genome):
1) L-Aspartate => Iminoaspartate. L-Aspartate + Oxygen <=> Iminoaspartate + Hydrogen peroxide (R00481, EC 1.4.3.16). Catalysed by L-aspartate oxidase: Achl_2296.
2) Iminoaspartate => Quinolinate. Quinolinate + 2 H2O + Orthophosphate <=> Iminoaspartate + Glycerone phosphate (R04292, EC 2.5.1.72). Catalysed by quinolinate synthase: Achl_2297.
3) Quinolinate => Nicotinate D-ribonucleotide. Nicotinate D-ribonucleotide + Diphosphate + CO2 <=> Quinolinate + 5-Phospho-alpha-D-ribose 1-diphosphate (R03348, EC 2.4.2.19). Catalysed by nicotinate-nucleotide pyrophosphorylase (carboxylating): Achl_2295.
4) Nicotinate D-ribonucleotide => Deamino-NAD+. ATP + Nicotinate D-ribonucleotide <=> Diphosphate + Deamino-NAD+ (R03005, EC 2.7.7.18). Catalysed by nicotinate-nucleotide adenylyltransferase: Achl_2139.
5) Deamino-NAD+ => NAD+. ATP + Deamino-NAD+ + Ammonia <=> AMP + Diphosphate + NAD+ (R00189, EC 6.3.1.5). Catalysed by NAD+ synthase: Achl_0651.

Coenzyme A biosynthesis, pantothenate => CoA (module M00120, complete in this genome):
1) Pantothenate => D-4'-Phosphopantothenate. ATP + Pantothenate <=> ADP + D-4'-Phosphopantothenate (R03018, EC 2.7.1.33). Catalysed by type I pantothenate kinase: Achl_2622.
2) D-4'-Phosphopantothenate => (R)-4'-Phosphopantothenoyl-L-cysteine. CTP + D-4'-Phosphopantothenate + L-Cysteine <=> CMP + Diphosphate + (R)-4'-Phosphopantothenoyl-L-cysteine (R04231, EC 6.3.2.5). Catalysed by phosphopantothenoylcysteine decarboxylase / phosphopantothenate---cysteine ligase: Achl_1994.
3) (R)-4'-Phosphopantothenoyl-L-cysteine => Pantetheine 4'-phosphate. (R)-4'-Phosphopantothenoyl-L-cysteine <=> Pantetheine 4'-phosphate + CO2 (R03269, EC 4.1.1.36). Catalysed by phosphopantothenoylcysteine decarboxylase / phosphopantothenate---cysteine ligase: Achl_1994.
4) Pantetheine 4'-phosphate => Dephospho-CoA. ATP + Pantetheine 4'-phosphate <=> Diphosphate + Dephospho-CoA (R03035, EC 2.7.7.3). Catalysed by pantetheine-phosphate adenylyltransferase: Achl_2243.
5) Dephospho-CoA => CoA. ATP + Dephospho-CoA <=> ADP + CoA (R00130, EC 2.7.1.24). Catalysed by dephospho-CoA kinase: Achl_1809.

Adenine ribonucleotide biosynthesis, IMP => ADP,ATP (module M00049, complete in this genome):
1) IMP => N6-(1,2-Dicarboxyethyl)-AMP. GTP + IMP + L-Aspartate <=> GDP + Orthophosphate + N6-(1,2-Dicarboxyethyl)-AMP (R01135, EC 6.3.4.4). Catalysed by adenylosuccinate synthase: Achl_0667.
2) N6-(1,2-Dicarboxyethyl)-AMP => AMP. N6-(1,2-Dicarboxyethyl)-AMP <=> Fumarate + AMP (R01083, EC 4.3.2.2). Catalysed by adenylosuccinate lyase: Achl_3826.
3) AMP => ADP. ATP + AMP <=> 2 ADP (R00127, EC 2.7.4.3). Catalysed by adenylate kinase: Achl_2667.
4) ADP => ATP. ATP + NDP <=> ADP + Nucleoside triphosphate (R00331, EC 2.7.4.6). Catalysed by nucleoside-diphosphate kinase: Achl_2149.

C1-unit interconversion, prokaryotes (module M00140, complete in this genome):
1) Tetrahydrofolate => 5,10-Methylenetetrahydrofolate. 5,10-Methylenetetrahydrofolate + Glycine + H2O <=> Tetrahydrofolate + L-Serine (R00945, EC 2.1.2.1). Catalysed by glycine hydroxymethyltransferase: Achl_0535, Achl_1189, Achl_3596.
2) 5,10-Methylenetetrahydrofolate <=> 5,10-Methenyltetrahydrofolate. 5,10-Methylenetetrahydrofolate + NADP+ <=> 5,10-Methenyltetrahydrofolate + NADPH (R01220, EC 1.5.1.5). Catalysed by methylenetetrahydrofolate dehydrogenase (NADP+) / methenyltetrahydrofolate cyclohydrolase: Achl_1190, Achl_3465.
3) 5,10-Methenyltetrahydrofolate <=> 10-Formyltetrahydrofolate. 5,10-Methenyltetrahydrofolate + H2O <=> 10-Formyltetrahydrofolate + H+ (R01655, EC 3.5.4.9). Catalysed by methylenetetrahydrofolate dehydrogenase (NADP+) / methenyltetrahydrofolate cyclohydrolase: Achl_1190, Achl_3465; methenyltetrahydrofolate cyclohydrolase: Achl_3464.
4) 10-Formyltetrahydrofolate => Tetrahydrofolate. Tetrahydrofolate + Formate + ATP <=> ADP + Orthophosphate + 10-Formyltetrahydrofolate (R00943, EC 6.3.4.3). Catalysed by formate--tetrahydrofolate ligase: Achl_2610.

Lipoic acid biosynthesis, plants and bacteria, octanoyl-ACP => dihydrolipoyl-E2/H (module M00881, complete in this genome):
1) Octanoyl-[acp] => [Lipoyl-carrier protein E2]-N6-octanoyl-L-lysine. Octanoyl-[acp] + Lipoyl-carrier protein E2 <=> [Lipoyl-carrier protein E2]-N6-octanoyl-L-lysine + Acyl-carrier protein (R12427, EC 2.3.1.181). Catalysed by lipoyl(octanoyl) transferase: Achl_1599.
2) [Lipoyl-carrier protein E2]-N6-octanoyl-L-lysine => Enzyme N6-(dihydrolipoyl)lysine. [Lipoyl-carrier protein E2]-N6-octanoyl-L-lysine + [Fe-S] cluster scaffold protein carrying a [4Fe-4S]2+ cluster + 2 S-Adenosyl-L-methionine + 2 Reduced [2Fe-2S] ferredoxin + 8 H+ <=> Enzyme N6-(dihydrolipoyl)lysine + [Fe-S] cluster scaffold protein + 2 Hydrogen sulfide + 4 Fe2+ + 2 L-Methionine + 2 5'-Deoxyadenosine + 2 Oxidized [2Fe-2S] ferredoxin (R12423, EC 2.8.1.8). Catalysed by lipoyl synthase: Achl_0533, Achl_1598.
3) From the substrate of step 1: Octanoyl-[acp] => [Glycine cleavage system H]-N6-octanoyl-L-lysine. Octanoyl-[acp] + Glycine cleavage system H <=> [Glycine cleavage system H]-N6-octanoyl-L-lysine + Acyl-carrier protein (R12428, EC 2.3.1.181). Catalysed by lipoyl(octanoyl) transferase: Achl_1599.
4) [Glycine cleavage system H]-N6-octanoyl-L-lysine => Dihydrolipoylprotein. [Glycine cleavage system H]-N6-octanoyl-L-lysine + [Fe-S] cluster scaffold protein carrying a [4Fe-4S]2+ cluster + 2 S-Adenosyl-L-methionine + 2 Reduced [2Fe-2S] ferredoxin + 8 H+ <=> Dihydrolipoylprotein + [Fe-S] cluster scaffold protein + 2 Hydrogen sulfide + 4 Fe2+ + 2 L-Methionine + 2 5'-Deoxyadenosine + 2 Oxidized [2Fe-2S] ferredoxin (R12424, EC 2.8.1.8). Catalysed by lipoyl synthase: Achl_0533, Achl_1598.

Heme biosynthesis, plants and bacteria, glutamate => heme (module M00121, partly present):
1) L-Glutamate => L-Glutamyl-tRNA(Glu). tRNA(Glu) + L-Glutamate + ATP <=> L-Glutamyl-tRNA(Glu) + Diphosphate + AMP (R05578, EC 6.1.1.17). Catalysed by glutamyl-tRNA synthetase: Achl_2263, Achl_3764.
2) L-Glutamyl-tRNA(Glu) => (S)-4-Amino-5-oxopentanoate. Reaction R04109 (Achl_2495), as in step 1 of module M00846.
3) (S)-4-Amino-5-oxopentanoate => 5-Aminolevulinate. Reaction R02272 (Achl_0133, Achl_2485), as in step 2 of module M00846.
4) 5-Aminolevulinate => Porphobilinogen. Reaction R00036 (Achl_2487), as in step 3 of module M00846.
5) Porphobilinogen => Hydroxymethylbilane. Reaction R00084 (Achl_2489), as in step 4 of module M00846.
6) Hydroxymethylbilane => Uroporphyrinogen III. Reaction R03165 (Achl_1303, Achl_2488), as in step 5 of module M00846.
7) Uroporphyrinogen III => Coproporphyrinogen III. Uroporphyrinogen III <=> Coproporphyrinogen III + 4 CO2 (R03197, EC 4.1.1.37). Catalysed by uroporphyrinogen decarboxylase: Achl_2494.
8) Coproporphyrinogen III => Protoporphyrinogen IX. Reaction R03220 or R06895. No gene is listed for this step.
9) Protoporphyrinogen IX => Protoporphyrin. Protoporphyrinogen IX + 3 Oxygen <=> Protoporphyrin + 3 Hydrogen peroxide (R03222, EC 1.3.3.4). Catalysed by protoporphyrinogen/coproporphyrinogen III oxidase: Achl_2493, Achl_3587. Alternatively: Protoporphyrinogen IX + 3 Quinone <=> Protoporphyrin + 3 Hydroquinone (R09489, EC 1.3.5.3). Catalysed by menaquinone-dependent protoporphyrinogen oxidase: Achl_3336.
10) Protoporphyrin => Heme. Protoporphyrin + Fe2+ <=> Heme + 2 H+ (R00310, EC 4.98.1.1). Catalysed by protoporphyrin/coproporphyrin ferrochelatase: Achl_2490.

Riboflavin biosynthesis, plants and bacteria, GTP => riboflavin/FMN/FAD (module M00125, partly present):
1) GTP => 2,5-Diamino-6-(5-phospho-D-ribosylamino)pyrimidin-4(3H)-one. GTP + 4 H2O <=> Formate + 2,5-Diamino-6-(5-phospho-D-ribosylamino)pyrimidin-4(3H)-one + 2 Orthophosphate (R00425, EC 3.5.4.25). Catalysed by GTP cyclohydrolase II: Achl_1672, Achl_1773.
2) 2,5-Diamino-6-(5-phospho-D-ribosylamino)pyrimidin-4(3H)-one => 5-Amino-6-(5'-phosphoribosylamino)uracil. 2,5-Diamino-6-(5-phospho-D-ribosylamino)pyrimidin-4(3H)-one + H2O <=> 5-Amino-6-(5'-phosphoribosylamino)uracil + Ammonia (R03459, EC 3.5.4.26). Catalysed by diaminohydroxyphosphoribosylaminopyrimidine deaminase / 5-amino-6-(5-phosphoribosylamino)uracil reductase: Achl_1669.
3) 5-Amino-6-(5'-phosphoribosylamino)uracil => 5-Amino-6-(5'-phospho-D-ribitylamino)uracil. 5-Amino-6-(5'-phospho-D-ribitylamino)uracil + NADP+ <=> 5-Amino-6-(5'-phosphoribosylamino)uracil + NADPH + H+ (R03458, EC 1.1.1.193). Catalysed by diaminohydroxyphosphoribosylaminopyrimidine deaminase / 5-amino-6-(5-phosphoribosylamino)uracil reductase: Achl_1669.
4) 5-Amino-6-(5'-phospho-D-ribitylamino)uracil => 5-Amino-6-(1-D-ribitylamino)uracil. Reaction R07280. No gene is listed for this step.
5) New starting compound: D-Ribulose 5-phosphate => L-3,4-Dihydroxybutan-2-one 4-phosphate. D-Ribulose 5-phosphate <=> L-3,4-Dihydroxybutan-2-one 4-phosphate + Formate (R07281, EC 4.1.99.12). Catalysed by 3,4-dihydroxy 2-butanone 4-phosphate synthase: Achl_1671.
6) 5-Amino-6-(1-D-ribitylamino)uracil + L-3,4-Dihydroxybutan-2-one 4-phosphate => 6,7-Dimethyl-8-(D-ribityl)lumazine. 5-Amino-6-(1-D-ribitylamino)uracil + L-3,4-Dihydroxybutan-2-one 4-phosphate <=> 6,7-Dimethyl-8-(D-ribityl)lumazine + 2 H2O + Orthophosphate (R04457, EC 2.5.1.78). Catalysed by 6,7-dimethyl-8-ribityllumazine synthase: Achl_1673.
7) 6,7-Dimethyl-8-(D-ribityl)lumazine => Riboflavin. 2 6,7-Dimethyl-8-(D-ribityl)lumazine <=> Riboflavin + 5-Amino-6-(1-D-ribitylamino)uracil (R00066, EC 2.5.1.9). Catalysed by riboflavin synthase: Achl_1670.
8) Riboflavin => FMN. ATP + Riboflavin <=> ADP + FMN (R00549, EC 2.7.1.26). Catalysed by riboflavin kinase / FMN adenylyltransferase: Achl_1435, Achl_4586.
9) FMN => FAD. ATP + FMN <=> Diphosphate + FAD (R00161, EC 2.7.7.2). Catalysed by riboflavin kinase / FMN adenylyltransferase: Achl_1435, Achl_4586.

Heme biosynthesis, bacteria, glutamyl-tRNA => coproporphyrin III => heme (module M00926, partly present):
1) L-Glutamyl-tRNA(Glu) => (S)-4-Amino-5-oxopentanoate. Reaction R04109 (Achl_2495), as in step 1 of module M00846.
2) (S)-4-Amino-5-oxopentanoate => 5-Aminolevulinate. Reaction R02272 (Achl_0133, Achl_2485), as in step 2 of module M00846.
3) 5-Aminolevulinate => Porphobilinogen. Reaction R00036 (Achl_2487), as in step 3 of module M00846.
4) Porphobilinogen => Hydroxymethylbilane. Reaction R00084 (Achl_2489), as in step 4 of module M00846.
5) Hydroxymethylbilane => Uroporphyrinogen III. Reaction R03165 (Achl_1303, Achl_2488), as in step 5 of module M00846.
6) Uroporphyrinogen III => Coproporphyrinogen III. Reaction R03197 (Achl_2494), as in step 7 of module M00121.
7) Coproporphyrinogen III => Coproporphyrin III. Coproporphyrinogen III + 3 Oxygen <=> Coproporphyrin III + 3 Hydrogen peroxide (R04178, EC 1.3.3.15). Catalysed by protoporphyrinogen/coproporphyrinogen III oxidase: Achl_2493, Achl_3587.
8) Coproporphyrin III => Fe-coproporphyrin III. Fe-coproporphyrin III + 2 H+ <=> Coproporphyrin III + Fe2+ (R11329, EC 4.99.1.9). Catalysed by protoporphyrin/coproporphyrin ferrochelatase: Achl_2490.
9) Fe-coproporphyrin III => Heme. Reaction R11522. No gene is listed for this step.

Menaquinone biosynthesis, chorismate (+ polyprenyl-PP) => menaquinol (module M00116, partly present):
1) Chorismate <=> Isochorismate (R01717, EC 5.4.4.2). Catalysed by menaquinone-specific isochorismate synthase: Achl_2828.
2) Isochorismate => 2-Succinyl-5-enolpyruvyl-6-hydroxy-3-cyclohexene-1-carboxylate. Isochorismate + 2-Oxoglutarate <=> 2-Succinyl-5-enolpyruvyl-6-hydroxy-3-cyclohexene-1-carboxylate + CO2 (R08165, EC 2.2.1.9). Catalysed by 2-succinyl-5-enolpyruvyl-6-hydroxy-3-cyclohexene-1-carboxylate synthase: Achl_2834.
3) 2-Succinyl-5-enolpyruvyl-6-hydroxy-3-cyclohexene-1-carboxylate => (1R,6R)-6-Hydroxy-2-succinylcyclohexa-2,4-diene-1-carboxylate. Reaction R08166. No gene is listed for this step.
4) (1R,6R)-6-Hydroxy-2-succinylcyclohexa-2,4-diene-1-carboxylate => 2-Succinylbenzoate. 2-Succinylbenzoate + H2O <=> (1R,6R)-6-Hydroxy-2-succinylcyclohexa-2,4-diene-1-carboxylate (R04031, EC 4.2.1.113). Catalysed by o-succinylbenzoate synthase: Achl_2836.
5) 2-Succinylbenzoate => 2-Succinylbenzoyl-CoA. ATP + 2-Succinylbenzoate + CoA <=> AMP + Diphosphate + 2-Succinylbenzoyl-CoA (R04030, EC 6.2.1.26). Catalysed by o-succinylbenzoate---CoA ligase: Achl_3078.
6) 2-Succinylbenzoyl-CoA => 1,4-Dihydroxy-2-naphthoyl-CoA. 2-Succinylbenzoyl-CoA <=> 1,4-Dihydroxy-2-naphthoyl-CoA + H2O (R07263, EC 4.1.3.36). Catalysed by naphthoate synthase: Achl_3077.
7) 1,4-Dihydroxy-2-naphthoyl-CoA => 1,4-Dihydroxy-2-naphthoate. Reaction R07262. No gene is listed for this step.
8) 1,4-Dihydroxy-2-naphthoate + all-trans-Polyprenyl diphosphate => Demethylmenaquinol. all-trans-Polyprenyl diphosphate + 1,4-Dihydroxy-2-naphthoate <=> Demethylmenaquinol + Diphosphate + CO2 (R10757, EC 2.5.1.74). Catalysed by 1,4-dihydroxy-2-naphthoate polyprenyltransferase: Achl_3079.
9) Demethylmenaquinol => Menaquinol. Demethylmenaquinol + S-Adenosyl-L-methionine <=> Menaquinol + S-Adenosyl-L-homocysteine (R09736, EC 2.1.1.163). Catalysed by demethylmenaquinone methyltransferase / 2-methoxy-6-polyprenyl-1,4-benzoquinol methylase: Achl_2827.

De novo pyrimidine biosynthesis, glutamine (+ PRPP) => UMP (module M00051, partly present):
1) L-Glutamine => Carbamoyl phosphate. 2 ATP + L-Glutamine + HCO3- + H2O <=> 2 ADP + Orthophosphate + L-Glutamate + Carbamoyl phosphate (R00575, EC 6.3.5.5). Catalysed by carbamoyl-phosphate synthase large subunit: Achl_1999; carbamoyl-phosphate synthase small subunit: Achl_2000.
2) Carbamoyl phosphate => N-Carbamoyl-L-aspartate. Carbamoyl phosphate + L-Aspartate <=> Orthophosphate + N-Carbamoyl-L-aspartate (R01397, EC 2.1.3.2). Catalysed by aspartate carbamoyltransferase catalytic subunit: Achl_2003.
3) N-Carbamoyl-L-aspartate => (S)-Dihydroorotate. (S)-Dihydroorotate + H2O <=> N-Carbamoyl-L-aspartate (R01993, EC 3.5.2.3). Catalysed by dihydroorotase: Achl_2002.
4) (S)-Dihydroorotate => Orotate. (S)-Dihydroorotate + Quinone <=> Orotate + Hydroquinone (R01868, EC 1.3.5.2). Catalysed by dihydroorotate dehydrogenase: Achl_1958.
5) Orotate + 5-Phospho-alpha-D-ribose 1-diphosphate => Orotidine 5'-phosphate. Orotidine 5'-phosphate + Diphosphate <=> Orotate + 5-Phospho-alpha-D-ribose 1-diphosphate (R01870, EC 2.4.2.10). Catalysed by orotate phosphoribosyltransferase: Achl_0652.
6) Orotidine 5'-phosphate => UMP. Orotidine 5'-phosphate <=> UMP + CO2 (R00965, EC 4.1.1.23). Catalysed by orotidine-5'-phosphate decarboxylase: Achl_1998.

Thiamine biosynthesis, prokaryotes, AIR (+ DXP/glycine) => TMP/TPP (module M00895, partly present):
1) Sulfur-carrier protein => Adenylyl-[sulfur-carrier protein]. Reaction R07459. No gene is listed for this step.
2) Adenylyl-[sulfur-carrier protein] => Thiocarboxy-[sulfur-carrier protein]. Reaction R07461. No gene is listed for this step.
3) New starting compound: Glycine => Iminoglycine. Glycine + Oxygen <=> Iminoglycine + Hydrogen peroxide (R07463, EC 1.4.3.19). Catalysed by glycine oxidase: Achl_2502.
4) 1-Deoxy-D-xylulose 5-phosphate + Iminoglycine + Thiocarboxy-[sulfur-carrier protein] => 2-[(2R,5Z)-2-Carboxy-4-methylthiazol-5(2H)-ylidene]ethyl phosphate. 1-Deoxy-D-xylulose 5-phosphate + Iminoglycine + Thiocarboxy-[sulfur-carrier protein] <=> 2-[(2R,5Z)-2-Carboxy-4-methylthiazol-5(2H)-ylidene]ethyl phosphate + Sulfur-carrier protein + 2 H2O (R10247, EC 2.8.1.10). Catalysed by thiazole synthase: Achl_2500.
5) 2-[(2R,5Z)-2-Carboxy-4-methylthiazol-5(2H)-ylidene]ethyl phosphate => 2-(2-Carboxy-4-methylthiazol-5-yl)ethyl phosphate. Reaction R09977. No gene is listed for this step.
6) New starting compound: Aminoimidazole ribotide => 4-Amino-2-methyl-5-(phosphooxymethyl)pyrimidine. Aminoimidazole ribotide + S-Adenosyl-L-methionine <=> 4-Amino-2-methyl-5-(phosphooxymethyl)pyrimidine + 5'-Deoxyadenosine + L-Methionine + Formate + CO (R03472, EC 4.1.99.17). Catalysed by phosphomethylpyrimidine synthase: Achl_2227.
7) 4-Amino-2-methyl-5-(phosphooxymethyl)pyrimidine => 4-Amino-5-hydroxymethyl-2-methylpyrimidine diphosphate. ATP + 4-Amino-2-methyl-5-(phosphooxymethyl)pyrimidine <=> ADP + 4-Amino-5-hydroxymethyl-2-methylpyrimidine diphosphate (R04509, EC 2.7.4.7). Catalysed by hydroxymethylpyrimidine/phosphomethylpyrimidine kinase: Achl_2146.
8) 4-Amino-5-hydroxymethyl-2-methylpyrimidine diphosphate + 2-(2-Carboxy-4-methylthiazol-5-yl)ethyl phosphate => Thiamin monophosphate. 4-Amino-5-hydroxymethyl-2-methylpyrimidine diphosphate + 2-(2-Carboxy-4-methylthiazol-5-yl)ethyl phosphate <=> Thiamin monophosphate + Diphosphate + CO2 (R10712, EC 2.5.1.3). Catalysed by thiamine-phosphate pyrophosphorylase: Achl_2503.
9) Thiamin monophosphate => Thiamin diphosphate. ATP + Thiamin monophosphate <=> ADP + Thiamin diphosphate (R00617, EC 2.7.4.16). Catalysed by thiamine-monophosphate kinase: Achl_2249.

NAD biosynthesis, tryptophan => quinolinate => NAD (module M00912, partly present):
1) L-Tryptophan => L-Formylkynurenine. L-Tryptophan + Oxygen <=> L-Formylkynurenine (R00678, EC 1.13.11.11). Catalysed by tryptophan 2,3-dioxygenase: Achl_1436.
2) L-Formylkynurenine => L-Kynurenine. Reaction R01959. No gene is listed for this step.
3) L-Kynurenine => 3-Hydroxy-L-kynurenine. Reaction R01960. No gene is listed for this step.
4) 3-Hydroxy-L-kynurenine => 3-Hydroxyanthranilate. 3-Hydroxy-L-kynurenine + H2O <=> 3-Hydroxyanthranilate + L-Alanine (R02668, EC 3.7.1.3). Catalysed by kynureninase: Achl_1437.
5) 3-Hydroxyanthranilate => 2-Amino-3-carboxymuconate semialdehyde. Reaction R02665. No gene is listed for this step.
6) 2-Amino-3-carboxymuconate semialdehyde => Quinolinate. Quinolinate + H2O <=> 2-Amino-3-carboxymuconate semialdehyde (R04293). Non-enzymatic.
7) Quinolinate => Nicotinate D-ribonucleotide. Reaction R03348 (Achl_2295), as in step 3 of module M00115.
8) Nicotinate D-ribonucleotide => Deamino-NAD+. Reaction R03005 (Achl_2139), as in step 4 of module M00115.
9) Deamino-NAD+ => NAD+. Reaction R00189 (Achl_0651), as in step 5 of module M00115.

Pantothenate biosynthesis, valine/L-aspartate => pantothenate (module M00119, partly present):
1) L-Valine <=> 3-Methyl-2-oxobutanoic acid. L-Valine + 2-Oxoglutarate <=> 3-Methyl-2-oxobutanoic acid + L-Glutamate (R01214, EC 2.6.1.42). Catalysed by branched-chain amino acid aminotransferase: Achl_2267.
2) 3-Methyl-2-oxobutanoic acid => 2-Dehydropantoate. 5,10-Methylenetetrahydrofolate + 3-Methyl-2-oxobutanoic acid + H2O <=> Tetrahydrofolate + 2-Dehydropantoate (R01226, EC 2.1.2.11). Catalysed by 3-methyl-2-oxobutanoate hydroxymethyltransferase: Achl_1590.
3) 2-Dehydropantoate => (R)-Pantoate. Reaction R02472. No gene is listed for this step.
4) New starting compound: L-Aspartate => beta-Alanine. L-Aspartate <=> beta-Alanine + CO2 (R00489, EC 4.1.1.11). Catalysed by aspartate 1-decarboxylase: Achl_3676.
5) (R)-Pantoate + beta-Alanine => Pantothenate. ATP + (R)-Pantoate + beta-Alanine <=> AMP + Diphosphate + Pantothenate (R02473, EC 6.3.2.1). Catalysed by pantoate--beta-alanine ligase: Achl_0323.

Molybdenum cofactor biosynthesis, GTP => molybdenum cofactor (module M00880, partly present):
1) GTP => (8S)-3',8-Cyclo-7,8-dihydroguanosine 5'-triphosphate. GTP + S-Adenosyl-L-methionine + Reduced acceptor <=> (8S)-3',8-Cyclo-7,8-dihydroguanosine 5'-triphosphate + 5'-Deoxyadenosine + L-Methionine + Acceptor (R09394, EC 4.1.99.22). Catalysed by GTP 3',8-cyclase: Achl_1444.
2) (8S)-3',8-Cyclo-7,8-dihydroguanosine 5'-triphosphate => Precursor Z. (8S)-3',8-Cyclo-7,8-dihydroguanosine 5'-triphosphate + H2O <=> Precursor Z + Diphosphate (R11372, EC 4.6.1.17). Catalysed by cyclic pyranopterin monophosphate synthase: Achl_1447.
3) Precursor Z => Molybdopterin. Precursor Z + 2 Thiocarboxy-[sulfur-carrier protein] <=> Molybdopterin + 2 Sulfur-carrier protein (R09395, EC 2.8.1.12). Catalysed by molybdopterin synthase catalytic subunit: Achl_1449.
4) Molybdopterin => Adenylated molybdopterin. Reaction R09726. No gene is listed for this step.
5) Adenylated molybdopterin => Molybdoenzyme molybdenum cofactor. Adenylated molybdopterin + Molybdate <=> Molybdoenzyme molybdenum cofactor + AMP + H2O (R09735, EC 2.10.1.1). Catalysed by molybdopterin molybdotransferase: Achl_0918, Achl_1446, Achl_3466.

Further reactions:
Malonyl-[acp] methyl ester => 3-Ketoglutaryl-[acp] methyl ester. Malonyl-[acp] methyl ester + Malonyl-[acyl-carrier protein] <=> 3-Ketoglutaryl-[acp] methyl ester + CO2 + Acyl-carrier protein (R10115, EC 2.3.1.179). Catalysed by 3-oxoacyl-[acyl-carrier-protein] synthase II: Achl_0347, Achl_2208, Achl_4576.
3-Ketoglutaryl-[acp] methyl ester => 3-Hydroxyglutaryl-[acp] methyl ester. 3-Ketoglutaryl-[acp] methyl ester + NADPH + H+ <=> 3-Hydroxyglutaryl-[acp] methyl ester + NADP+ (R10116, EC 1.1.1.100). Catalysed by 3-oxoacyl-[acyl-carrier protein] reductase: Achl_1872, Achl_1892, Achl_2758, Achl_3307, Achl_4412.
Glutaryl-[acp] methyl ester => 3-Ketopimeloyl-[acp] methyl ester. Glutaryl-[acp] methyl ester + Malonyl-[acyl-carrier protein] <=> 3-Ketopimeloyl-[acp] methyl ester + CO2 + Acyl-carrier protein (R10119, EC 2.3.1.179). Catalysed by 3-oxoacyl-[acyl-carrier-protein] synthase II: Achl_0347, Achl_2208, Achl_4576.
3-Ketopimeloyl-[acp] methyl ester => 3-Hydroxypimeloyl-[acp] methyl ester. 3-Ketopimeloyl-[acp] methyl ester + NADPH + H+ <=> 3-Hydroxypimeloyl-[acp] methyl ester + NADP+ (R10120, EC 1.1.1.100). Catalysed by 3-oxoacyl-[acyl-carrier protein] reductase: Achl_1872, Achl_1892, Achl_2758, Achl_3307, Achl_4412.
2-Methoxy-6-all-trans-polyprenyl-1,4-benzoquinol => 5-Methoxy-2-methyl-3-(all-trans-polyprenyl)benzene-1,4-diol. S-Adenosyl-L-methionine + 2-Methoxy-6-all-trans-polyprenyl-1,4-benzoquinol <=> S-Adenosyl-L-homocysteine + 5-Methoxy-2-methyl-3-(all-trans-polyprenyl)benzene-1,4-diol (R09737, EC 2.1.1.201). Catalysed by demethylmenaquinone methyltransferase / 2-methoxy-6-polyprenyl-1,4-benzoquinol methylase: Achl_2827.
D-Fructose 6-phosphate => D-Mannose 6-phosphate. D-Mannose 6-phosphate <=> D-Fructose 6-phosphate (R00772, EC 5.3.1.8). Catalysed by mannose-6-phosphate isomerase: Achl_1257.
D-Glucose 1-phosphate => UDP-glucose. UTP + D-Glucose 1-phosphate <=> Diphosphate + UDP-glucose (R00289, EC 2.7.7.9). Catalysed by UTP--glucose-1-phosphate uridylyltransferase: Achl_2571, Achl_2907, Achl_2953.
UDP-glucose => UDP-glucuronate. UDP-glucose + H2O + 2 NAD+ <=> UDP-glucuronate + 2 NADH + 2 H+ (R00286, EC 1.1.1.22). Catalysed by UDPglucose 6-dehydrogenase: Achl_1159.
2-Oxo-3-hydroxy-4-phosphobutanoate <=> O-Phospho-4-hydroxy-L-threonine. O-Phospho-4-hydroxy-L-threonine + 2-Oxoglutarate <=> 2-Oxo-3-hydroxy-4-phosphobutanoate + L-Glutamate (R05085, EC 2.6.1.52). Catalysed by phosphoserine aminotransferase: Achl_0910.
Pyridoxine phosphate => Pyridoxal phosphate. Pyridoxine phosphate + Oxygen <=> Hydrogen peroxide + Pyridoxal phosphate (R00278, EC 1.4.3.5). Catalysed by pyridoxamine 5'-phosphate oxidase: Achl_1505.
Dethiobiotin => Biotin. Dethiobiotin + Sulfur donor + 2 S-Adenosyl-L-methionine + 2 e- + 2 H+ <=> Biotin + 2 L-Methionine + 2 5'-Deoxyadenosine (R01078, EC 2.8.1.6). Catalysed by biotin synthase: Achl_0984.
(2R)-O-Phospho-3-sulfolactate => (2R)-3-Sulfolactate. (2R)-O-Phospho-3-sulfolactate + H2O <=> (2R)-3-Sulfolactate + Orthophosphate (R05789, EC 3.1.3.71). Catalysed by 2-phosphosulfolactate phosphatase: Achl_3486.
3-Aminopropanal => beta-Alanine. 3-Aminopropanal + NAD+ + H2O <=> beta-Alanine + NADH + H+ (R00904, EC 1.2.1.3). Catalysed by aldehyde dehydrogenase (NAD+): Achl_3333.
Dihydrolipoylprotein => Enzyme N6-(dihydrolipoyl)lysine. Dihydrolipoylprotein + Lipoyl-carrier protein E2 <=> Glycine cleavage system H + Enzyme N6-(dihydrolipoyl)lysine (R12432, EC 2.3.1.204). Catalysed by lipoyl-[GcvH]:protein N-lipoyltransferase: Achl_2051.
D-Ribose 5-phosphate + D-Glyceraldehyde 3-phosphate + L-Glutamine => Pyridoxal phosphate. D-Ribose 5-phosphate + D-Glyceraldehyde 3-phosphate + L-Glutamine <=> Pyridoxal phosphate + L-Glutamate + 3 H2O + Orthophosphate (R10089, EC 4.3.3.6). Catalysed by pyridoxal 5'-phosphate synthase pdxS subunit: Achl_2040; pyridoxal 5'-phosphate synthase pdxT subunit: Achl_2035.
Chorismate => 4-Amino-4-deoxychorismate. Chorismate + L-Glutamine <=> 4-Amino-4-deoxychorismate + L-Glutamate (R01716, EC 2.6.1.85). Catalysed by para-aminobenzoate synthetase component II: Achl_0019; para-aminobenzoate synthetase: Achl_3635.
4-Amino-4-deoxychorismate => 4-Aminobenzoate. 4-Amino-4-deoxychorismate <=> 4-Aminobenzoate + Pyruvate (R05553, EC 4.1.3.38). Catalysed by 4-amino-4-deoxychorismate lyase: Achl_3637.
Phylloquinone => Phylloquinol. Phylloquinone + NADH + H+ <=> Phylloquinol + NAD+ (R03816, EC 1.6.5.2). Catalysed by NAD(P)H dehydrogenase (quinone): Achl_0581, Achl_3747.
Heme => Heme O. Heme + H2O + trans,trans-Farnesyl diphosphate <=> Heme O + Diphosphate (R07411, EC 2.5.1.141). Catalysed by heme o synthase: Achl_1839.
Heme O => Heme A. Heme O + H2O + 2 Acceptor <=> Heme A + 2 Reduced acceptor (R07412, EC 1.17.99.9). Catalysed by heme a synthase: Achl_1841.
GTP => 7,8-Dihydroneopterin 3'-triphosphate. GTP + H2O <=> 7,8-Dihydroneopterin 3'-triphosphate + Formate (R00424, EC 3.5.4.16). Catalysed by GTP cyclohydrolase IA: Achl_0315.
4-Methyl-5-(2-phosphooxyethyl)thiazole + 4-Amino-5-hydroxymethyl-2-methylpyrimidine diphosphate => Thiamin monophosphate. 4-Amino-5-hydroxymethyl-2-methylpyrimidine diphosphate + 4-Methyl-5-(2-phosphooxyethyl)thiazole <=> Diphosphate + Thiamin monophosphate (R03223, EC 2.5.1.3). Catalysed by thiamine-phosphate pyrophosphorylase: Achl_2503.
Menaquinone => Menaquinol. Menaquinone + H+ + NADH <=> Menaquinol + NAD+ (R02964, EC 1.6.5.2). Catalysed by NAD(P)H dehydrogenase (quinone): Achl_0581, Achl_3747.
NAD+ => NADP+. ATP + NAD+ <=> ADP + NADP+ (R00104, EC 2.7.1.23). Catalysed by NAD+ kinase: Achl_1516.
Dihydrofolate <=> Folate. Dihydrofolate + NAD+ <=> Folate + NADH + H+ (R02235, EC 1.5.1.3). Catalysed by dihydrofolate reductase: Achl_2731, Achl_3945.
Folate => Tetrahydrofolate. Tetrahydrofolate + 2 NAD+ <=> Folate + 2 NADH + 2 H+ (R00937, EC 1.5.1.3). Catalysed by dihydrofolate reductase: Achl_2731, Achl_3945.
Tetrahydrofolate <=> THF-L-glutamate. ATP + Tetrahydrofolate + L-Glutamate <=> ADP + Orthophosphate + THF-L-glutamate (R00942, EC 6.3.2.17). Catalysed by dihydrofolate synthase / folylpolyglutamate synthase: Achl_2151.
Folate => Tetrahydrofolate. Tetrahydrofolate + 2 NADP+ <=> Folate + 2 NADPH + 2 H+ (R00940, EC 1.5.1.3). Catalysed by dihydrofolate reductase: Achl_2731, Achl_3945.
Dihydrofolate <=> Folate. Dihydrofolate + NADP+ <=> Folate + NADPH + H+ (R02236, EC 1.5.1.3). Catalysed by dihydrofolate reductase: Achl_2731, Achl_3945.
4-Amino-5-hydroxymethyl-2-methylpyrimidine => 4-Amino-2-methyl-5-(phosphooxymethyl)pyrimidine. ATP + 4-Amino-5-hydroxymethyl-2-methylpyrimidine <=> ADP + 4-Amino-2-methyl-5-(phosphooxymethyl)pyrimidine (R03471, EC 2.7.1.49). Catalysed by hydroxymethylpyrimidine/phosphomethylpyrimidine kinase: Achl_2146.
Enzyme N6-(dihydrolipoyl)lysine <=> Enzyme N6-(lipoyl)lysine. Enzyme N6-(dihydrolipoyl)lysine + NAD+ <=> Enzyme N6-(lipoyl)lysine + NADH + H+ (R07618, EC 1.8.1.4). Catalysed by dihydrolipoyl dehydrogenase: Achl_1606.
Pyridoxal <=> Pyridoxal phosphate. ATP + Pyridoxal <=> ADP + Pyridoxal phosphate (R00174, EC 2.7.1.35). Catalysed by pyridoxine kinase: Achl_0721.
L-Methionine => S-Adenosyl-L-methionine. Orthophosphate + Diphosphate + S-Adenosyl-L-methionine <=> ATP + L-Methionine + H2O (R00177, EC 2.5.1.6). Catalysed by S-adenosylmethionine synthetase: Achl_1993.
Nicotinamide => Nicotinate. Nicotinamide + H2O <=> Nicotinate + Ammonia (R01268, EC 3.5.1.19). Catalysed by nicotinamidase/pyrazinamidase: Achl_2319.
Nicotinate => Nicotinate D-ribonucleotide. Nicotinate D-ribonucleotide + Diphosphate + ADP + Orthophosphate <=> Nicotinate + 5-Phospho-alpha-D-ribose 1-diphosphate + ATP + H2O + H+ (R01724, EC 6.3.4.21). Catalysed by nicotinate phosphoribosyltransferase: Achl_2318.
Pyridoxine <=> Pyridoxine phosphate. ATP + Pyridoxine <=> ADP + Pyridoxine phosphate (R01909, EC 2.7.1.35). Catalysed by pyridoxine kinase: Achl_0721.
L-Cysteine => [Enzyme]-S-sulfanylcysteine. [Enzyme]-cysteine + L-Cysteine <=> [Enzyme]-S-sulfanylcysteine + L-Alanine (R07460, EC 2.8.1.7). Catalysed by cysteine desulfurase: Achl_2294, Achl_2457.
Octanoic acid => [Lipoyl-carrier protein E2]-N6-octanoyl-L-lysine. ATP + Octanoic acid + Lipoyl-carrier protein E2 <=> [Lipoyl-carrier protein E2]-N6-octanoyl-L-lysine + AMP + Diphosphate (R12429, EC 6.3.1.20). Catalysed by lipoate---protein ligase: Achl_1879.
7,8-Dihydrobiopterin => Tetrahydrobiopterin. Tetrahydrobiopterin + NADP+ <=> 7,8-Dihydrobiopterin + NADPH + H+ (R11765, EC 1.5.1.3). Catalysed by dihydrofolate reductase: Achl_2731, Achl_3945.
THF-polyglutamate <=> THF-polyglutamate. ATP + THF-polyglutamate(n) + L-Glutamate <=> ADP + Orthophosphate + THF-polyglutamate(n+1) (R04241, EC 6.3.2.17). Catalysed by dihydrofolate synthase / folylpolyglutamate synthase: Achl_2151.

Modules complete in this genome:
Tetrahydrofolate biosynthesis, GTP => THF (M00126)
Adenine ribonucleotide biosynthesis, IMP => ADP,ATP (M00049)
Pyrimidine ribonucleotide biosynthesis, UMP => UDP/UTP,CDP/CTP (M00052)
C1-unit interconversion, prokaryotes (M00140)
NAD biosynthesis, aspartate => quinolinate => NAD (M00115)
Coenzyme A biosynthesis, pantothenate => CoA (M00120)
Siroheme biosynthesis, glutamyl-tRNA => siroheme (M00846)
Lipoic acid biosynthesis, plants and bacteria, octanoyl-ACP => dihydrolipoyl-E2/H (M00881)
Pyridoxal phosphate biosynthesis, R5P + glyceraldehyde-3P + glutamine => pyridoxal-P (M00916)
